Lreu_I5007 (Lactobacillus_reuteri_MM41A_GEM): Nitrogen metabolism
Organism: Limosilactobacillus reuteri
5 reactions and 9 genes.
The model file names no subsystems; reactions are grouped by the subsystem or pathway that their identifiers have in BiGG, VMH, KEGG or MetaCyc, so a group may be only a fragment of its pathway.

- Allantoin + H2O => Allantoate + H+ in the cytosol. Allantoinase (EC 3.5.2.5), encoded by LRI_RS09255.
- ATP + CO2 + Ammonium <=> ADP + Carbamoyl phosphate + 2 H+ in the cytosol. Carbamate kinase (EC 2.7.2.2), encoded by LLMG_RS11580_missing or LRI_RS07495.
- H+ + NADH + 2 Nitric oxide => H2O + Nitrous oxide + NAD+ in the cytosol. NADH:flavorubredoxin oxidoreductase (EC 1.7.1.14), encoded by LRI_RS00375 and b2710_missing.
- H+ [cytosol] + NADH [cytosol] + Nitrate [default] => H2O [cytosol] + NAD+ [cytosol] + Nitrite [default]. nitrate reductase NADH, encoded by LRI_RS04745 and LRI_RS04750 and LRI_RS04755 and LRI_RS04760.
- H+ [cytosol] + NADPH [cytosol] + Nitrate [default] => H2O [cytosol] + NADP+ [cytosol] + Nitrite [default]. nitrate reductase NADPH, encoded by LRI_RS04745 and LRI_RS04750 and LRI_RS04755 and LRI_RS04760.

Genes: LRI_RS09255, LLMG_RS11580_missing, LRI_RS07495, LRI_RS00375, b2710_missing, LRI_RS04745, LRI_RS04750, LRI_RS04755, LRI_RS04760